Kluyvera_ascorbata_ATCC_33433 (opencobra/cobratoolbox): Tetrahydrobiopterin metabolism
Organism: Kluyvera ascorbata ATCC 33433
3 reactions and 3 genes.

1. 6, 7-Dihydropteridine Reductase, EC 1.5.1.34
   6,7-dihydrobiopterin + H+ + NADH → NAD+ + 5,6,7,8-tetrahydrobiopterin  (cytosol)
   Genes: g.241367.CDS.943

2. GTP Cyclohydrolase I, EC 3.5.4.16
   GTP + H2O → 7,8-dihydroneopterin 3-triphosphate(4-) + Formate + H+  (cytosol)
   Genes: g.241367.CDS.1740 or g.241367.CDS.2893

3. NADPH:6, 7-Dihydropteridine Oxidoreductase Ec:1.5.1.34
   6,7-dihydrobiopterin + H+ + NADPH → NADP+ + 5,6,7,8-tetrahydrobiopterin  (cytosol)
   Genes: g.241367.CDS.943